Sulfur metabolism in Tolumonas auensis (strain DSM 9187 / TA4)
Subsystem of Path2Models BMID000000141974, a genome-scale metabolic model of Tolumonas auensis (strain DSM 9187 / TA4). It holds 14 reactions and 20 genes.
The model assigns no subsystems; reactions are grouped by the KEGG pathway of their KEGG reaction, so a group may be only a fragment of its pathway. Arrows are two-way because the pipeline did not curate directions.

1. O3-acetyl-L-serine:hydrogen-sulfide 2-amino-2-carboxyethyltransferase, EC 2.5.1.47, 2.5.1.49, 2.5.1.65, 4.2.99.8
   acetate + L-cysteine zwitterion ⇌ O-acetyl-L-serine zwitterion + hydrogen sulfide  (intracellular)
   Genes: Tola_0627 or MetaCyc_GHEF_653_MONOMER

2. acetyl-CoA:L-serine O-acetyltransferase, EC 2.3.1.30
   CoA + O-acetyl-L-serine zwitterion ⇌ acetyl-CoA(4-) + L-serine  (intracellular)
   Genes: Tola_2761 or MetaCyc_GHEF_2862_MONOMER

3. O4-succinyl-L-homoserine:hydrogen sulfide S-(3-amino-3-carboxypropyl)transferase, EC 2.5.1.-, 2.5.1.48, 4.2.99.9
   O-succinyl-L-homoserinate(1-) + hydrogen sulfide ⇌ homocysteine zwitterion + succinate(2-)  (intracellular)
   Genes: Tola_0128

4. hydrogen-sulfide:NADP+ oxidoreductase, EC 1.8.1.2, 1.8.2.2
   3 H2O + 3 NADP(+) + hydrogen sulfide ⇌ 3 H(+) + 3 NADPH + HSO(3)(-)  (intracellular)
   Genes: Tola_2354 or Tola_2355 or MetaCyc_GHEF_2430_MONOMER or MetaCyc_GHEF_2429_MONOMER

5. adenosine 3',5'-bisphosphate,sulfite:oxidized-thioredoxin oxidoreductase (3'-phosphoadenosine-5'-phosphosulfate -forming), EC 1.8.4.8
   H(+) + thioredoxin disulfide + adenosine 3',5'-bisphosphate + HSO(3)(-) ⇌ thioredoxin + 3'-phosphoadenosine-5'-phosphosulfate  (intracellular)
   Genes: Tola_2353 or MetaCyc_GHEF_2428_MONOMER or MetaCyc_GHEF_2430_MONOMER

6. ATP:adenylylsulfate 3'-phosphotransferase, EC 2.7.1.25
   H(+) + 3'-phosphoadenosine-5'-phosphosulfate + ADP ⇌ adenosine 5'-phosphosulfate + ATP  (intracellular)
   Genes: Tola_2543 or Tola_0936 or MetaCyc_GHEF_2624_MONOMER

7. ATP:sulfate adenylyltransferase, EC 2.7.7.4
   H(+) + ATP + sulfate ⇌ diphosphate(3-) + adenosine 5'-phosphosulfate  (intracellular)
   Genes: Tola_2544 or Tola_2545 or MetaCyc_GHEF_2626_MONOMER or MetaCyc_GHEF_2625_MONOMER

8. 3'-Phospho-5'-adenylyl sulfate 3'-phosphohydrolase, EC 3.1.3.7
   H2O + 3'-phosphoadenosine-5'-phosphosulfate ⇌ adenosine 5'-phosphosulfate + phosphate  (intracellular)
   Genes: Tola_0936 or Tola_2543

9. ADP:sulfate adenylyltransferase, EC 2.7.7.5
   H(+) + sulfate + ADP ⇌ adenosine 5'-phosphosulfate + phosphate  (intracellular)
   Genes: Tola_2544 or Tola_2545

10. Adenylylsulfate sulfohydrolase, EC 3.6.2.1
   H2O + adenosine 5'-phosphosulfate ⇌ 2 H(+) + AMP + sulfate  (intracellular)
   Genes: Tola_2544 or Tola_2545

11. Hydrogen-sulfide:ferredoxin oxidoreductase, EC 1.8.7.1
   8 H(+) + 3 reduced ferredoxin + HSO(3)(-) ⇌ 3 oxidized ferredoxin + 3 H2O + hydrogen sulfide  (intracellular)
   Genes: Tola_2354 or Tola_2355 or MetaCyc_GHEF_2430_MONOMER

12. hydrogen-sulfide:acceptor oxidoreductase, EC 1.8.99.1
   3 H2O + hydrogen sulfide + an oxidized electron acceptor ⇌ 6 H(+) + AH2 + HSO(3)(-)  (intracellular)
   Genes: Tola_2354 or Tola_2355 or MetaCyc_GHEF_2430_MONOMER

13. thiosulfate:cyanide sulfurtranserase, EC 2.8.1.1
   H(+) + hydrogen cyanide + trioxidosulfanidosulfate(1-) ⇌ H(+) + isothiocyanic acid + HSO(3)(-)  (intracellular)
   Genes: MetaCyc_GHEF_148_MONOMER

14. Succinyl-CoA:L-homoserine O-succinyltransferase, EC 2.3.1.46
   CoA + O-succinyl-L-homoserinate(1-) ⇌ L-homoserine zwitterion + succinyl-CoA(5-)  (intracellular)
   Genes: Tola_2128